One subsystem of metaCycRxns (SysBioChalmers/RAVEN), a genome-scale metabolic model of an organism or community that the file does not name: 3 reactions.

1. D-Ala-D-Ala dipeptidase, EC 3.4.13.22
   Ala-Ala + H2O => 2 D-Alanine

2. D-alanine-D-serine ligase, EC 6.3.2.35
   ATP + D-Alanine + D-Serine => ADP + D-Ala-D-Ser + H+ + Phosphate

3. L-2-Amino-3-hydroxypropionic acid racemase, EC 5.1.1.18
   L-Serine => D-Serine

Subsystem: vancomycin resistance II